Model Exported from COBRA Toolbox (hongzhonglu/yeast_GEM_multi_omics_analysis): Tryptophan metabolism
Organism: Saccharomyces cerevisiae S288C
14 reactions and 13 genes.

- H2O + indol-3-ylacetaldehyde + NADP(+) → 2 H+ + indole-3-acetate + NADPH in the cytoplasm. aldehyde dehydrogenase (indole-3-acetaldehyde, NADP), encoded by ALD5 or ALD4.
- H+ + indole-3-pyruvate → CO2 + indol-3-ylacetaldehyde in the cytoplasm. indole-3-pyruvate decarboxylase, encoded by PDC6 or PDC1 or PDC5.
- H2O + indol-3-ylacetaldehyde + NADP(+) → 2 H+ + indole-3-acetate + NADPH in the cytoplasm. aldehyde dehydrogenase (indole-3-acetaldehyde, NADP), encoded by ALD6.
- L-tryptophan + oxygen → N-formyl-L-kynurenine in the cytoplasm. L-tryptophan:oxygen 2,3-oxidoreductase (decyclizing), encoded by BNA2.
- H2O + N-formyl-L-kynurenine → formate + H+ + L-kynurenine in the cytoplasm. N-formyl-L-kynurenine amidohydrolase, encoded by BNA7.
- H+ + L-kynurenine + NADPH + oxygen → 3-hydroxy-L-kynurenine + H2O + NADP(+) in the cytoplasm. kynurenine 3-monooxygenase, encoded by BNA4.
- 3-hydroxy-L-kynurenine + H2O → 3-hydroxyanthranilate + H+ + L-alanine in the cytoplasm. 3-hydroxy-L-kynurenine hydrolase, encoded by BNA5. model.S(601,40) curated (PR #222)
- 3-hydroxyanthranilate + oxygen → 2-amino-3-carboxymuconate-6-semialdehyde in the cytoplasm. 3-hydroxyanthranilate 3,4-dioxygenase, encoded by BNA1. KEGG ID curated (PR #220) | model.S(601,42) curated (PR #222)
- 2-amino-3-carboxymuconate-6-semialdehyde → H+ + H2O + quinolinate in the cytoplasm. spontaneous 2-amino-3-carboxymuconate-6-semialdehyde to quinolinate, no gene assigned. model.S(601,849) curated (PR #222)
- L-kynurenine + pyruvate ⇌ H2O + L-alanine + kynurenic acid in the cytoplasm. kynurenine aminotransferase, encoded by BNA3. MetaNetX ID curated (PR #220) | alternative MetaNetX ID MNXR99596 (PR #220) | model.S(610,847) curated (PR #222)
- 2 H+ + NADPH + kynurenic acid → H2O + NADP(+) + quinaldic acid in the cytoplasm. spontaneous kynurenic acid to quinaldic acid, no gene assigned. MetaNetX ID curated (PR #220) | KEGG ID curated (PR #220) | model.S(951,848) curated (PR #222) | model.S(955,848) curated (PR #222) | model.S(610,848) curated (PR #222) | model.S(601,848) curated (PR #222)
- 2-oxoglutarate + 3-hydroxy-L-kynurenine → H2O + L-glutamate + xanthurenate in the cytoplasm. 3-hydroxykynurenine aminotransferase (2-oxoglutarate), encoded by BNA3. New rxns from databases curation (PR #304)
- 2-oxoglutarate + L-kynurenine → L-glutamate + 4-(2-aminophenyl)-2,4-dioxobutanoate in the cytoplasm. kynurenine aminotransferase (2-oxoglutarate), encoded by BNA3. New rxns from databases curation (PR #304)
- 10-formyl-THF + L-tyrosine → H+ + N-formyl-L-tyrosine + THF in the cytoplasm. L-tyrosine N-formyltransferase, encoded by DIT1.